One subsystem of SRR9274690.asm1 (Gibbons-Lab/2021_microbiome_course_data), a genome-scale metabolic model of an organism or community that the file does not name: 13 reactions and 12 genes.
The model file names no subsystems; reactions are grouped by the subsystem or pathway that their identifiers have in BiGG, VMH, KEGG or MetaCyc, so a group may be only a fragment of its pathway.

- Cellobiose + H2O <-> 2 D-Glucose in the cytosol. Beta-glucosidase (EC 3.2.1.21, 3.2.1.74), encoded by k141_83_178 or k141_83_189. KEGG R00306, R06104; MetaNetX MNXR96241.
- H2O + Maltose 6'-phosphate <-> D-Glucose 6-phosphate + D-Glucose in the cytosol. Maltose 6  phosphate glucosidase (EC 3.2.1.122), no gene assigned. Rhea 20421, 20422; KEGG R00838, R06115; MetaNetX MNXR101336.
- H2O + Sucrose 6-phosphate -> Beta-D-fructose + D-Glucose 6-phosphate in the cytosol. FFSD_2, encoded by k141_83_27.
- 4 ADPglucose -> 4 ADP + Glycogen 4 units linear glucan + 4 H+ in the cytosol. Glycogen synthase  ADPGlc   4 units, no gene assigned.
- Glycogen 4 units linear glucan -> Branching glycogen 4 units in the cytosol. 1 4 alpha glucan branching enzyme  glyg4n   bglyg4n, encoded by k141_65_47.
- Branching glycogen 4 units + 4 Phosphate -> 4 D-Glucose 1-phosphate in the cytosol. Glycogen phosphorylase  4 units, encoded by k141_15_31.
- Branching glycogen 4 units -> Glycogen 4 units linear glucan in the cytosol. Glycogen debranching enzyme  bglyg4n   glyg4n, encoded by k141_61_26.
- Glycogen 4 units linear glucan + 4 Phosphate -> 4 D-Glucose 1-phosphate in the cytosol. Glycogen phosphorylase  4 units, encoded by k141_15_31.
- Branching glycogen 4 units + H2O -> Maltotetraose in the cytosol. Isoamylase, encoded by k141_61_26.
- ATP + Maltose <-> ADP + H+ + Alpha-maltose 1-phosphate in the cytosol. RXN-12960, no gene assigned.
- 2 Alpha-maltose 1-phosphate -> Glycogen 4 units linear glucan + 2 Phosphate in the cytosol. Maltosyltransferase  4 units specific, encoded by k141_40_38.
- H2O + Maltose -> 2 D-Glucose in the cytosol. Alpha glucosidase (EC 3.2.1.20), encoded by k141_55_5 or k141_55_53 or k141_56_24 or k141_83_71. KEGG R00028; MetaNetX MNXR101350.
- Maltose + Phosphate -> H2O + Maltose 6'-phosphate in the cytosol. MNXR86162, encoded by k141_15_3.

Subsystem: Starch and sucrose metabolism